One subsystem of AGORA2 Streptococcus pneumoniae OXC141, a genome-scale metabolic model of Streptococcus pneumoniae OXC141, version 2.01: 5 reactions and 3 genes.

- Chloramphenicol + proton + Nicotinamide adenine dinucleotide phosphate - reduced ⇌ Water + Nicotinamide adenine dinucleotide phosphate + Nitrosochloramphenicol in the cytosol. Chloramphenicol Microbiota nitroreduction, encoded by 869215.3.658.peg.
- Clonazepam + 3 proton + 3 Nicotinamide adenine dinucleotide phosphate - reduced ⇌ 7-Aminoclonazepam + 2 Water + 3 Nicotinamide adenine dinucleotide phosphate in the cytosol. Clonazepam Microbiota nitroreduction, encoded by 869215.3.658.peg.
- Gemcitabine + Water + proton → 2,2-Difluorodeoxyuridine + Ammonium in the cytosol. Cytidine Deaminase (Gemcitabine), encoded by 869215.3.870.peg.
- Water + Lactulose → D-Fructose + D-Galactose in the extracellular space. B-Galactosidase (Lactulose), Extracellular, encoded by 869215.3.687_8.peg.
- 3 proton + 3 Nicotinamide adenine dinucleotide phosphate - reduced + Nitrazepam, Benzalin, Neozepam ⇌ 7-Amino Nitrozepam + 2 Water + 3 Nicotinamide adenine dinucleotide phosphate in the cytosol. Nitrazepam Microbiota nitroreduction, encoded by 869215.3.658.peg.

Genes: 869215.3.658.peg, 869215.3.870.peg, 869215.3.687_8.peg

Subsystem: Drug metabolism